One subsystem of SRR9220414.asm1 (Gibbons-Lab/2021_microbiome_course_data), a genome-scale metabolic model of an organism or community that the file does not name: 16 reactions.
The model file names no subsystems; reactions are grouped by the subsystem or pathway that their identifiers have in BiGG, VMH, KEGG or MetaCyc, so a group may be only a fragment of its pathway.

1. 2 5 diketo D gluconate transport via diffusion  extracellular to periplasm
   2,5-diketo-D-gluconate [extracellular space] <=> 2,5-diketo-D-gluconate [periplasm]

2. Ketogluconate transport via diffusion  extracellular to periplasm
   2-Dehydro-D-gluconate [extracellular space] <=> 2-Dehydro-D-gluconate [periplasm]
   MetaNetX MNXR94791

3. 4-Hydroxybenzoate transport (extracellular)
   4-Hydroxybenzoate [extracellular space] <=> 4-Hydroxybenzoate [periplasm]
   MetaNetX MNXR95013

4. Benzyl alcohol transport via diffusion (extraorganism to periplasm)
   Benzyl alcohol [periplasm] <=> Benzyl alcohol [extracellular space]
   MetaNetX MNXR96361

5. Co transport via diffusion (extracellular to periplasm)
   Carbon monoxide [extracellular space] <=> Carbon monoxide [periplasm]
   Genes: none (spontaneous)
   MetaNetX MNXR96863

6. Creatine transport via diffusion  extracellular to periplasm
   Creatine cytosol [extracellular space] <=> Creatine cytosol [periplasm]

7. Creatinine transport via diffusion  extracellular to periplasm
   Creatinine [extracellular space] <=> Creatinine [periplasm]

8. Ferric-dicitrate transport via ton system (extracellular)
   Fe(III)dicitrate [extracellular space] + H+ [periplasm] => Fe(III)dicitrate [periplasm] + H+ [cytosol]
   MetaNetX MNXR99509

9. Fe-enterobactin transport via ton system (extracellular)
   Fe-enterobactin [extracellular space] + H+ [periplasm] => Fe-enterobactin [periplasm] + H+ [cytosol]
   MetaNetX MNXR99549

10. Bicarbonate transport via diffusion (extracellular to periplasm)
   Bicarbonate [extracellular space] <=> Bicarbonate [periplasm]
   Rhea 28695, 28696; MetaNetX MNXR100484

11. Indole 3 acetate transport  exterior
   Indole 3 acetate [periplasm] <=> Indole 3 acetate [extracellular space]

12. Maltohexaose transport via diffusion (extracellular to periplasm) irreversible
   Maltohexaose [extracellular space] => Maltohexaose [periplasm]
   MetaNetX MNXR101354

13. MaltoseMaltotriose transport via diffusion (extracellular to periplasm) irreversible
   Maltose [extracellular space] => Maltose [periplasm]
   Rhea 33171, 33172; MetaNetX MNXR101364

14. R 3 Hydroxy acid transport diffusion C142  extracellularperiplasm
   3 hydroxy 5Z 8Z tetradecedienic acid [periplasm] <=> 3 hydroxy 5Z 8Z tetradecedienic acid [extracellular space]

15. Salmochelin S4 Fe III transport via ton system extracellular
   H+ [periplasm] + Salmochelin-S4-Fe-III [extracellular space] => H+ [cytosol] + Salmochelin-S4-Fe-III [periplasm]
   MetaNetX MNXR104258

16. Trinitrotoluene transport via diffusion  extracellular to periplasm  irreversible
   2 4 6 Trinitrotoluene [extracellular space] => 2 4 6 Trinitrotoluene [periplasm]

Subsystem: Transport, Outer Membrane